EMBL GEMs Lactobacillus buchneri CD034: Glyoxylate Metabolism
Organism: Lactobacillus buchneri CD034
3 reactions and 2 genes.
The model file names no subsystems; reactions are grouped by the subsystem or pathway that their identifiers have in BiGG, VMH, KEGG or MetaCyc, so a group may be only a fragment of its pathway.

- ATP + (R)-Glycerate => 3-Phospho-D-glycerate + ADP + H+ in the cytosol. Glycerate kinase (EC 2.7.1.31), encoded by WP_014940854.1.
- Glyoxylate + H+ + NADH => Glycolate + NAD+ in the cytosol. Glycolate dehydrogenase (NAD) (EC 1.1.1.79), encoded by WP_044502610.1.
- Glyoxylate + H+ + NADPH => Glycolate + NADP+ in the cytosol. Glycolate dehydrogenase (NADP) (EC 1.1.1.79), encoded by WP_044502610.1.

Genes: WP_014940854.1, WP_044502610.1